KBase model GCF_000021045.1: Histidine metabolism
Organism: Azotobacter vinelandii DJ
16 reactions and 20 genes.
The model file names no subsystems; reactions are grouped by the subsystem or pathway that their identifiers have in BiGG, VMH, KEGG or MetaCyc, so a group may be only a fragment of its pathway.

- 2-Oxoglutarate + L-histidinol-phosphate ⇌ L-Glutamate + imidazole acetol-phosphate in the cytosol. 5-Amino-2-oxopentanoate:2-oxoglutarate aminotransferase (EC 2.6.1.9), encoded by AVIN_RS05880 and AVIN_RS07260. KEGG R03243.
- H2O + N-Formyl-L-glutamate ⇌ L-Glutamate + Formate in the cytosol. N-Formyl-L-glutamate amidohydrolase (EC 3.5.1.68), encoded by AVIN_RS11965. KEGG R00525.
- ATP + PRPP → PPi + H+ + Phosphoribosyl-ATP in the cytosol. 1-(5-phospho-D-ribosyl)-ATP:diphosphate phospho-alpha-D-ribosyl-transferase (EC 2.4.2.17), encoded by AVIN_RS05870 or AVIN_RS03535. KEGG R01071.
- H2O + Phosphoribosyl-ATP → PPi + 2 H+ + Phosphoribosyl-AMP in the cytosol. Phosphoribosyl-ATP pyrophosphohydrolase (EC 3.6.1.31), encoded by AVIN_RS20730 and AVIN_RS20725. KEGG R04035.
- H2O + Phosphoribosyl-AMP ⇌ phosphoribosylformiminoaicar-phosphate in the cytosol. 1-(5-phospho-D-ribosyl)-AMP 1,6-hydrolase (EC 3.5.4.19), encoded by AVIN_RS20730 and AVIN_RS20725. KEGG R04037.
- H+ + phosphoribosylformiminoaicar-phosphate ⇌ phosphoribulosylformimino-AICAR-phosphate in the cytosol. N-(5'-Phospho-D-ribosylformimino)-5-amino-1- (5''-phospho-D-ribosyl)-4-imidazolecarboxamide ketol-isomerase (EC 5.3.1.16), encoded by AVIN_RS02185. KEGG R04640.
- L-Glutamine + phosphoribulosylformimino-AICAR-phosphate → L-Glutamate + 2 H+ + D-erythro-imidazol-glycerol-phosphate + AICAR in the cytosol. Imidazole-glycerol-3-phosphate synthase (EC 2.4.2.-, 4.1.3.-, 4.3.2.10), encoded by AVIN_RS02175 and AVIN_RS02190. KEGG R04558.
- D-erythro-imidazol-glycerol-phosphate → H2O + imidazole acetol-phosphate in the cytosol. D-erythro-1-(Imidazol-4-yl)glycerol 3-phosphate hydro-lyase (EC 4.2.1.19), encoded by AVIN_RS02170. KEGG R03457.
- H2O + L-histidinol-phosphate → Phosphate + L-Histidinol in the cytosol. L-Histidinol-phosphate phosphohydrolase (EC 3.1.3.15), encoded by AVIN_RS00095. KEGG R03013.
- NAD + L-Histidinol ⇌ NADH + H+ + L-Histidinal in the cytosol. L-Histidinol:NAD+ oxidoreductase (EC 1.1.1.23), encoded by AVIN_RS05875. KEGG R03012.
- H2O + NAD + L-Histidinal → NADH + 2 H+ + L-Histidine in the cytosol. L-Histidinal:NAD+ oxidoreductase (EC 1.1.1.23), encoded by AVIN_RS05875. KEGG R01163.
- L-Histidine → NH3 + Urocanate in the cytosol. L-histidine ammonia-lyase (urocanate-forming) (EC 4.3.1.3), encoded by AVIN_RS12025. KEGG R01168.
- H+ + 4-Imidazolone-5-propanoate ⇌ H2O + Urocanate in the cytosol. 4,5-Dihydro-4-oxo-5-imidazolepropanoate hydro-lyase (EC 4.2.1.49), encoded by AVIN_RS11975. KEGG R02914.
- H2O + H+ + 4-Imidazolone-5-propanoate → N-Formimino-L-glutamate in the cytosol. 4-imidazolone-5-propanoate amidohydrolase (EC 3.5.2.7), encoded by AVIN_RS11970. KEGG R02288.
- H2O + N-Formimino-L-glutamate ⇌ NH3 + N-Formyl-L-glutamate in the cytosol. N-Formimino-L-glutamate iminohydrolase (EC 3.5.3.13), encoded by AVIN_RS12030. KEGG R02286.
- H2O + NAD + Imidazole acetaldehyde → NADH + 2 H+ + 4-Imidazoleacetate in the cytosol. Imidazole acetaldehyde:NAD+ oxidoreductase (EC 1.2.1.3), encoded by AVIN_RS08440 and AVIN_RS03715 and AVIN_RS21965. KEGG R04065.